Nucleotides and nucleic acids in Lactiplantibacillus plantarum WCFS1
Subsystem of Model Exported from COBRA Toolbox (saranicolesousa/Project), a genome-scale metabolic model of Lactiplantibacillus plantarum WCFS1. It holds 3 reactions and 6 genes.
The model file names no subsystems; reactions are grouped by the subsystem or pathway that their identifiers have in BiGG, VMH, KEGG or MetaCyc, so a group may be only a fragment of its pathway.

reaction | equation | compartment | EC | gene rule | PMID
PRFGS_1: phosphoribosylformylglycinamidine synthase | ATP + N2 Formyl N1 5 phospho D ribosyl glycinamide + L Glutamine + H2O => ADP + 2 Formamido N1 5 phospho D ribosyl acetamidine + L Glutamate + 2 H + Phosphate | cytosol | 6.3.5.3 | COBRAProtein446 [lp_2726] and COBRAProtein445 [lp_2725] and COBRAProtein444 [lp_2724] | -
PRAIS_1: phosphoribosylaminoimidazole synthetase | ATP + 2 Formamido N1 5 phospho D ribosyl acetamidine => ADP + 5 amino 1 5 phospho D ribosyl imidazole + H + Phosphate | cytosol | 6.3.3.1 | COBRAProtein722 [lp_2722] | -
DINSK: deoxyinosine kinase | ATP + Deoxyinosine => ADP + dIMP | cytosol | - | COBRAProtein253 [lp_1011] or COBRAProtein254 [lp_1329] | -